671223.3 (emmamglass/ProbioticsAndWomensHealth): Folate biosynthesis
Organism: Cutibacterium modestum
13 reactions and 15 genes.
The model file names no subsystems; reactions are grouped by the subsystem or pathway that their identifiers have in BiGG, VMH, KEGG or MetaCyc, so a group may be only a fragment of its pathway.
Identifiers like prl:BCB70_05245 are KEGG genes, often of other species, which seem to stand in for this genome's matching genes.

1. Gtp 8,9-Hydrolase (rxn00302_c), EC 3.5.4.16
   GTP + H2O => Formamidopyrimidine nucleoside triphosphate + H+  (cytosol)
   Genes: prl:BCB70_05245 or lte:JMUB4039_1986

2. Formamidopyrimidine Nucleoside Triphosphate Amidohydrolase (rxn03419_c), EC 3.5.4.16
   H2O + Formamidopyrimidine nucleoside triphosphate <=> 2,5-Diaminopyrimidine nucleoside triphosphate + Formate + H+  (cytosol)
   Genes: prl:BCB70_05245 or lte:JMUB4039_1986

3. 2,5-Diaminopyrimidine Nucleoside Triphosphate Mutase (rxn03421_c), EC 3.5.4.16
   2,5-Diaminopyrimidine nucleoside triphosphate <=> 2,5-Diamino-6-(5'-triphosphoryl-3',4'-trihydroxy-2'-oxopentyl)- amino-4-oxopyrimidine  (cytosol)
   Genes: prl:BCB70_05245 or lte:JMUB4039_1986

4. 2-Amino-4-Hydroxy-6-(Erythro-1,2,3-Trihydroxypropyl) Dihydropteridine Triphosphate Hydrolase (rxn03174_c), EC 3.5.4.16
   2,5-Diamino-6-(5'-triphosphoryl-3',4'-trihydroxy-2'-oxopentyl)- amino-4-oxopyrimidine => 7,8-Dihydroneopterin 3'-triphosphate + H2O  (cytosol)
   Genes: prl:BCB70_05245 or lte:JMUB4039_1986

5. 2-Amino-4-Hydroxy-6-(Erythro-1,2,3-Trihydroxypropyl) Dihydropteridine Triphosphate Phosphohydrolase (Alkaline Optimum) (rxn03167_c), EC 3.1.3.1
   3 H2O + 7,8-Dihydroneopterin 3'-triphosphate => 3 Phosphate + 2 H+ + Dihydroneopterin  (cytosol)
   Genes: llm:llmg_1854

6. Dihydroneopterin Aldolase (rxn30368_c), EC 4.1.2.25
   Dihydroneopterin <=> Glycolaldehyde + 6-hydroxymethyl dihydropterin  (cytosol)
   Genes: xya:ET471_03330 or prl:BCB70_05130

7. 2-amino-4-hydroxy-6-hydroxymethyldihydropteridine diphosphokinase (rxn30396_c), EC 2.7.6.3
   6-hydroxymethyl dihydropterin + ATP <=> 2-Amino-4-hydroxy-6-hydroxymethyl-7-8-dihydropteridinediphosphate + AMP + 2 H+  (cytosol)
   Genes: prl:BCB70_05125 or xya:ET471_03330

8. (2-amino-4-hydroxy-7,8-dihydropteridin-6-yl)methyl-diphosphate:4-aminobenzoate 2-amino-4-hydroxydihydropteridine-6-methenyltransferase (rxn30380_c), EC 2.5.1.15
   ABEE + 2-Amino-4-hydroxy-6-hydroxymethyl-7-8-dihydropteridinediphosphate => Dihydropteroate + PPi  (cytosol)
   Genes: prl:BCB70_05135

9. 2-Amino-4-hydroxy-6-hydroxymethyl-7,8-dihydropteridine:4- (rxn30369_c), EC 2.5.1.15
   ABEE + 6-hydroxymethyl dihydropterin <=> H2O + Dihydropteroate  (cytosol)
   Genes: prl:BCB70_05135

10. 7,8-dihydrofolate synthetase (rxn19488_c), EC 6.3.2.12, 6.3.2.17
   ATP + L-Glutamate + Dihydropteroate => ADP + Phosphate + H+ + Dihydrofolate  (cytosol)
   Genes: prl:BCB70_00705

11. Molybdenum Cofactor Biosynthesis Protein 1 (rxn24829_c), EC 4.1.99.18
   H2O + GTP => 8-amino-2,12,12-trihydroxy-4,4a,5a,6,9,10,11,11a,12,12a-decahydro-[1,3,2]dioxaphosphinino[4',5':5,6]pyrano[3,2-g]pteridine 2-oxide + PPi + H+  (cytosol)
   Genes: prl:BCB70_03925 or mka:MK1540

12. Aminodeoxychorismate Synthase (rxn20499_c), EC 2.6.1.85
   L-Glutamine + Chorismate <=> L-Glutamate + ADC  (cytosol)
   Genes: prl:BCB70_08560 or pra:PALO_09730 or gar:AOZ07_13140 or rha:RHA1_ro06665

13. Aminodeoxychorismate Lyase (rxn19071_c), EC 4.1.3.38
   ADC => ABEE + Pyruvate + H+  (cytosol)
   Genes: pav:TIA2EST22_11075

Genes: prl:BCB70_05245, lte:JMUB4039_1986, prl:BCB70_05125, xya:ET471_03330, prl:BCB70_05130, pav:TIA2EST22_11075, prl:BCB70_05135, prl:BCB70_00705, prl:BCB70_03925, mka:MK1540, prl:BCB70_08560, pra:PALO_09730, gar:AOZ07_13140, rha:RHA1_ro06665, llm:llmg_1854